One subsystem of BtaSBML2964 (kaist-sbml/BtaSBML2964), a genome-scale metabolic model of Homo sapiens: 23 reactions and 42 genes.

1. Propanoate:CoA ligase (AMP-forming), EC 6.2.1.17, 6.2.1.1, 3.1.2.2
   ATP + CoA + propanoate → AMP + PPi + propanoyl-CoA  (cytosol)
   Genes: ACSS2 or ACSS3 or ACSS1
   Evidence: PMID 11013297, 11013297, 10843999, 11150295, 1924964, 2009071, 7341659
   Rhea 20374, 20373; KEGG R00925; MetaNetX MNXR106753, MNXR95222

2. Propionyladenylate:CoA propionyltransferase, EC 6.2.1.17, 6.2.1.1
   AMP + H+ + propanoyl-CoA ⇌ CoA + propinol adenylate  (cytosol)
   Genes: ACSS2 or ACSS3 or ACSS1
   Evidence: PMID 10843999, 1924964, 2009071, 2884217, 7341659
   KEGG R00926; MetaNetX MNXR105315, MNXR106754

3. propanoyl-CoA:oxaloacetate C-propanoyltransferase (thioester-hydrolysing, 1-carboxyethyl-forming)
   H2O + OAA + propanoyl-CoA → 2-methylcitrate + CoA + H+  (cytosol)
   Rhea 57493, 57492; KEGG R00931; MetaNetX MNXR101417

4. MAR03800, EC 1.2.7.2
   2-oxobutyrate + CoA + NAD+ → CO2 + NADH + propanoyl-CoA  (mitochondria)
   Genes: DBT and DLD and BCKDHB and BCKDHA
   Evidence: PMID 2649080, 283398, 3718468, 9381974
   MetaNetX MNXR102133

5. MAR03212, EC 1.3.99.3
   FAD + propanoyl-CoA → acrylyl-CoA + FADH2  (mitochondria)
   Genes: ACAD9 or ACAD10 or ACADM or ACAD11 or ACAD8 or ACADSB or ACADS
   KEGG R00924; MetaNetX MNXR103101

6. Propanoate:CoA ligase (AMP-forming), EC 6.2.1.17
   AMP + PPi + propanoyl-CoA ⇌ ATP + CoA + propanoate  (mitochondria)
   Genes: ACSS2 or ACSS3 or ACSS1
   Evidence: PMID 10843999, 11150295, 1924964, 2009071, 7341659
   Rhea 20376, 20373; KEGG R00925; MetaNetX MNXR106753, MNXR95222

7. ATP:propanoate adenylyltransferase, EC 6.2.1.1, 6.2.1.17
   ATP + H+ + propanoate ⇌ PPi + propinol adenylate  (mitochondria)
   Genes: ACSS2 or ACSS3 or ACSS1
   Evidence: PMID 10843999, 1924964, 2009071, 2884217, 7341659
   KEGG R01354; MetaNetX MNXR105322, MNXR106947

8. Formation of 2-Methyl-3-Oxo-Valeryl Coa, EC 2.3.1.9
   2 propanoyl-CoA ⇌ CoA + 2-Methyl-3-Oxo-Valeryl Coenzyme A  (mitochondria)
   Genes: ACAT1

9. Formation of 2-Methyl-3-Oxo-Valerate
   H2O + 2-Methyl-3-Oxo-Valeryl Coenzyme A → CoA + H+ + 2-Methyl-3-Oxo-Valerate  (mitochondria)

10. malonyl-CoA carboxy-lyase (acetyl-CoA-forming), EC 4.1.1.9
   H+ + malonyl-CoA → acetyl-CoA + CO2  (cytosol)
   Genes: MLYCD
   Evidence: PMID 101148, 10455107, 15003260, 4180063, 4731972, 5578610, 9869665
   Rhea 18782, 18781; KEGG R00233; MetaNetX MNXR101412

11. malonyl-CoA carboxy-lyase (acetyl-CoA-forming), EC 4.1.1.9
   H+ + malonyl-CoA → acetyl-CoA + CO2  (mitochondria)
   Genes: MLYCD
   Evidence: PMID 101148, 10455107, 15003260, 4180063, 4731972, 5578610, 9869665
   Rhea 18782, 18781; KEGG R00233; MetaNetX MNXR101412

12. malonyl-CoA carboxy-lyase (acetyl-CoA-forming), EC 4.1.1.9
   H+ + malonyl-CoA → acetyl-CoA + CO2  (peroxisome)
   Genes: MLYCD
   Evidence: PMID 101148, 10455107, 15003260, 4180063, 4731972, 5578610, 9869665
   Rhea 18782, 18781; KEGG R00233; MetaNetX MNXR101412

13. ATP:propanoate adenylyltransferase, EC 6.2.1.1, 6.2.1.17
   ATP + H+ + propanoate → PPi + propinol adenylate  (cytosol)
   Genes: ACSS2 or ACSS3 or ACSS1
   Evidence: PMID 10843999, 1924964, 2009071, 2884217, 7341659
   KEGG R01354; MetaNetX MNXR105322, MNXR106947

14. Acetoacetate carboxy-lyase (acetone-forming), EC 4.1.1.4
   acetoacetate + H+ → acetone + CO2  (mitochondria)
   Evidence: PMID 4076528, 4624981, 963888
   Rhea 19730, 19729; KEGG R01366; MetaNetX MNXR95442

15. MAR04741, EC 3.1.2.4
   3-hydroxypropionyl-CoA + H2O → CoA + H+ + hydracrylate  (mitochondria)
   Genes: HIBCH
   Evidence: PMID 10989434, 8188708, 8824301
   KEGG R03158; MetaNetX MNXR94900

16. 3-hydroxypropanoate:NAD+ oxidoreductase, EC 1.1.1.59
   hydracrylate + NAD+ → 3-oxopropanoate + H+ + NADH  (mitochondria)
   Genes: DHCR24
   Evidence: PMID 13672942
   KEGG R01608; MetaNetX MNXR94902

17. 3-Oxopropanoate:NAD+ oxidoreductase (decarboxylating, CoA-acetylating), EC 1.2.1.18, 1.2.1.27
   3-oxopropanoate + CoA + NAD+ → acetyl-CoA + CO2 + NADH  (mitochondria)
   Genes: ALDH6A1
   Evidence: PMID 10989432, 1527093, 2768248, 4285894
   Rhea 22993, 22992; KEGG R00705; MetaNetX MNXR101665

18. 3-oxopropionyl-CoA:NAD+ oxidoreductase
   2 H+ + malonyl-CoA + NADPH ⇌ H2O + NADP+ + 3-oxopropionyl-CoA  (mitochondria)
   KEGG R00744; MetaNetX MNXR102146

19. 3-hydroxypropionyl-CoA:NADP+ oxidoreductase, EC 1.1.1.-
   3-hydroxypropionyl-CoA + NADP+ ⇌ H+ + NADPH + 3-oxopropionyl-CoA  (mitochondria)
   Genes: (HSD17B8 and CBR4) or BDH2 or RDH13 or SDR9C7 or HSD11B1L or HSD3B7 or HTATIP2 or ADH5 or CTBP1 or HSD17B11 or SDR16C5 or HSD11B2 or RDH14 or SDR42E1 or RDH12 or RDH10 or WWOX or HSD17B14 or MDH1B or SDR42E2 or AKR1C1 or AKR1C4
   KEGG R04919; MetaNetX MNXR100685

20. 3-Hydroxypropionate Dehydrogenase, EC 1.1.1.59
   NAD+ + hydracrylate ⇌ H+ + NADH + 3-oxopropanoate  (cytosol)
   Evidence: PMID 4507604
   MetaNetX MNXR94902

21. Acetate Coenzyme A Ligase (ADP-Forming), EC 6.2.1.13
   ATP + CoA + propanoate → ADP + Pi + propanoyl-CoA  (cytosol)
   Genes: ACSS2
   Evidence: PMID 10843999
   Rhea 29844, 29843; MetaNetX MNXR95221

22. 2-Methylisocitrate Dehydratase, EC 4.2.1.99
   H2O + (Z)-But-2-Ene-1,2,3-Tricarboxylate ⇌ (2S,3R)-3-Hydroxybutane-1,2,3-Tricarboxylate  (cytosol)
   Evidence: PMID 7675781, 856801
   MetaNetX MNXR101580

23. Formation of 2-Methyl-3-Hydroxy-Valerate
   H+ + NADH + 2-Methyl-3-Oxo-Valerate ⇌ NAD+ + 2-Methyl-3-Hydroxy-Valerate  (cytosol)

Genes: ACSS2, ACSS3, ACSS1, ACAD9, ACAD10, ACADM, ACAD11, ACAD8, ACADSB, ACADS, DBT, DLD, BCKDHB, BCKDHA, MLYCD, ALDH6A1, DHCR24, HIBCH, HSD17B8, CBR4, BDH2, RDH13, SDR9C7, HSD11B1L, HSD3B7, HTATIP2, ADH5, CTBP1, HSD17B11, SDR16C5, HSD11B2, RDH14, SDR42E1, RDH12, RDH10, WWOX, HSD17B14, MDH1B, SDR42E2, AKR1C1, AKR1C4, ACAT1

Subsystem: Propanoate metabolism